One subsystem of Path2Models BMID000000141945, a genome-scale metabolic model of Waddlia chondrophila (strain ATCC VR-1470 / WSU 86-1044): 6 reactions and 4 genes.
The model assigns no subsystems; reactions are grouped by the KEGG pathway of their KEGG reaction, so a group may be only a fragment of its pathway. Arrows are two-way because the pipeline did not curate directions.

1. R07899, EC 2.3.1.16
   CoA + OPC4-3-ketoacyl-CoA ⇌ acetyl-CoA(4-) + jasmonoyl-CoA  (intracellular)
   Genes: wcw_1275 or MetaCyc_GHGA_1275_MONOMER or MetaCyc_GHGA_1471_MONOMER
   KEGG R07899

2. R07895, EC 2.3.1.16
   CoA + OPC6-3-ketoacyl-CoA ⇌ acetyl-CoA(4-) + OPC4-CoA  (intracellular)
   Genes: wcw_1275 or MetaCyc_GHGA_1275_MONOMER or MetaCyc_GHGA_1471_MONOMER
   KEGG R07895

3. R07891, EC 2.3.1.16
   CoA + OPC8-3-ketoacyl-CoA ⇌ acetyl-CoA(4-) + OPC6-CoA  (intracellular)
   Genes: wcw_1275 or MetaCyc_GHGA_1275_MONOMER or MetaCyc_GHGA_1471_MONOMER
   KEGG R07891

4. R07898, EC 1.1.1.211, 1.1.1.35
   H(+) + NADH(2-) + OPC4-3-ketoacyl-CoA ⇌ OPC4-3-hydroxyacyl-CoA + NAD(+)  (intracellular)
   Genes: MetaCyc_GHGA_1472_MONOMER
   KEGG R07898

5. R07894, EC 1.1.1.211, 1.1.1.35
   H(+) + NADH(2-) + OPC6-3-ketoacyl-CoA ⇌ OPC6-3-hydroxyacyl-CoA + NAD(+)  (intracellular)
   Genes: MetaCyc_GHGA_1472_MONOMER
   KEGG R07894

6. R07890, EC 1.1.1.211, 1.1.1.35
   H(+) + NADH(2-) + OPC8-3-ketoacyl-CoA ⇌ OPC8-3-hydroxyacyl-CoA + NAD(+)  (intracellular)
   Genes: MetaCyc_GHGA_1472_MONOMER
   KEGG R07890

Genes: wcw_1275, MetaCyc_GHGA_1275_MONOMER, MetaCyc_GHGA_1471_MONOMER, MetaCyc_GHGA_1472_MONOMER

Subsystem: alpha-Linolenic acid metabolism